One subsystem of KBase model GCF_001955715.1, a genome-scale metabolic model of Rhodoferax saidenbachensis: 11 reactions and 12 genes.
The model file names no subsystems; reactions are grouped by the subsystem or pathway that their identifiers have in BiGG, VMH, KEGG or MetaCyc, so a group may be only a fragment of its pathway.

1. (S)-malate:NAD+ oxidoreductase, EC 1.1.1.299, 1.1.1.37
   NAD + L-Malate <-> NADH + Oxaloacetate + H+  (cytosol)
   Genes: RS694_RS06390
   KEGG R00342

2. acetyl-CoA:oxaloacetate C-acetyltransferase (thioester-hydrolysing), EC 2.3.3.1, 2.3.3.16, 2.3.3.3
   H2O + Acetyl-CoA + Oxaloacetate -> CoA + H+ + Citrate  (cytosol)
   Genes: RS694_RS06355
   KEGG R00351

3. citrate hydro-lyase (cis-aconitate-forming), EC 4.2.1.3, 4.2.1.4
   Citrate <-> H2O + cis-Aconitate  (cytosol)
   Genes: RS694_RS06405 or RS694_RS13410
   KEGG R01325

4. isocitrate hydro-lyase (cis-aconitate-forming), EC 4.2.1.3
   Isocitrate <-> H2O + cis-Aconitate  (cytosol)
   Genes: RS694_RS06405 or RS694_RS13410
   KEGG R01900

5. Succinate:CoA ligase (ADP-forming), EC 6.2.1.5
   ATP + CoA + Succinate <-> ADP + Phosphate + Succinyl-CoA  (cytosol)
   Genes: RS694_RS19515 and RS694_RS19510
   KEGG R00405

6. succinyl-CoA:enzyme N6-(dihydrolipoyl)lysine S-succinyltransferase, EC 2.3.1.61
   Succinyl-CoA + Dihydrolipoamide <-> CoA + S-Succinyldihydrolipoamide  (cytosol)
   Genes: RS694_RS11425
   KEGG R02570

7. 3-Carboxy-1-hydroxypropyl-ThPP:lipoamde, EC 1.2.4.2
   Lipoamide + 3-Carboxy-1-hydroxypropyl-ThPP <-> TPP + S-Succinyldihydrolipoamide  (cytosol)
   Genes: RS694_RS11430
   KEGG R03316

8. 2-Oxoglutarate:Thiamin diphosphate 2-oxidoreductase(decarboxylating, EC 1.2.4.2
   2-Oxoglutarate + TPP + H+ -> CO2 + 3-Carboxy-1-hydroxypropyl-ThPP  (cytosol)
   Genes: RS694_RS11430
   KEGG R00621

9. (S)-malate hydro-lyase (fumarate-forming), EC 4.2.1.2
   L-Malate <-> H2O + Fumarate  (cytosol)
   Genes: RS694_RS07685 or RS694_RS07690
   KEGG R01082

10. Isocitrate:NADP+ oxidoreductase (decarboxylating), EC 1.1.1.42
   NADP + Isocitrate <-> NADPH + H+ + Oxalosuccinate  (cytosol)
   Genes: RS694_RS08265 and RS694_RS08255
   KEGG R01899

11. oxalosuccinate carboxy-lyase (2-oxoglutarate-forming), EC 1.1.1.42, 4.1.1.-
   H+ + Oxalosuccinate -> CO2 + 2-Oxoglutarate  (cytosol)
   Genes: RS694_RS08265 and RS694_RS08255
   KEGG R00268

Subsystem: Citrate cycle (TCA cycle)